Heme synthesis in Enterococcus faecalis 7330082 2
Subsystem of AGORA2 Enterococcus faecalis 7330082 2, a genome-scale metabolic model of Enterococcus faecalis 7330082 2, version 2.01. It holds 7 reactions and 2 genes.

1. Ferrochelatase, Cytosol (FCLTc)
   Fe2+ + Protoporphyrin → 2 H+ + Protoheme  (cytosol)
   Genes: Q9Q_RS07550

2. glutamate-1-semialdehyde aminotransferase (G1SAT), EC 5.4.3.8
   L-Glutamate 1-semialdehyde ⇌ 5-Amino-4-oxopentanoate  (cytosol)

3. Porphobilinogen Synthase (PPBNGS), EC 4.2.1.24
   2 5-Amino-4-oxopentanoate → 2 H2O + H+ + Porphobilinogen  (cytosol)

4. Hydroxymethylbilane Synthase (HMBS), EC 2.5.1.61, 4.3.1.8
   H2O + 4 Porphobilinogen → Hydroxymethylbilane + 4 Ammonium  (cytosol)

5. Uroporphyrinogen-Iii Synthase (UPP3S), EC 4.2.1.75
   Hydroxymethylbilane → H2O + Uroporphyrinogen III  (cytosol)

6. Uroporphyrinogen Decarboxylase (Uroporphyrinogen Iii) (UPPDC1), EC 4.1.1.37
   4 H+ + Uroporphyrinogen III → 4 CO2 + Coproporphyrinogen III  (cytosol)

7. Coproporphyrinogen Oxidase (O2 Required) (CPPPGO), EC 1.3.3.3
   Coproporphyrinogen III + 2 H+ + O2 → 2 CO2 + 2 H2O + Protoporphyrinogen IX  (cytosol)
   Genes: Q9Q_RS04770

Genes: Q9Q_RS04770, Q9Q_RS07550